AGORA2 Bacillus atrophaeus C89: Urea cycle
Organism: Bacillus atrophaeus C89
10 reactions and 13 genes.

- Acetyl-CoA + L-glutamate => N-acetyl-L-glutamate(2-) + CoA + H+ in the cytosol. N-acetylglutamate synthase (EC 2.3.1.1), encoded by 334727.3.2670_19_1.peg or 334727.3.2670_19_1.peg.
- N(2)-acetyl-L-ornithine + H2O <=> Acetate + Ornithine in the cytosol. Acetylornithine deacetylase, reversible (EC 3.5.1.14, 3.5.1.16), encoded by 334727.3.3216_14.peg or 334727.3.335_14.peg.
- L-citrulline + H2O + 2 H+ <=> CO2 + Ammonium + Ornithine in the cytosol. L Citrulline N5 carbamoyldihydrolase, encoded by UY9_RS06580.
- L-arginine + Glycine <=> guanidinoacetic acid + Ornithine in the cytosol. Glycine Amidinotransferase, Cytosolic (EC 2.1.4.1), encoded by UY9_RS07795.
- Carbamoyl phosphate + Ornithine <=> L-citrulline + H+ + phosphate in the cytosol. ornithine carbamoyltransferase (EC 2.1.3.3), encoded by 334727.3.2665_21.peg.
- H+ + Ornithine => CO2 + Putrescine in the cytosol. Ornithine Decarboxylase (EC 4.1.1.17), encoded by WP_003325583.1 or UY9_RS03245.
- S-Adenosylmethioninamine + Putrescine => 5-Methylthioadenosine + H+ + Spermidine in the cytosol. Spermidine Synthase (EC 2.5.1.16), encoded by WP_047937539.1 or UY9_RS07600.
- 2-acetamido-5-oxopentanoate + NADP+ + phosphate <=> N-acetyl-L-gamma-glutamyl phosphate(3-) + H+ + NADPH in the cytosol. N-acetyl-g-glutamyl-phosphate reductase (EC 1.2.1.38), encoded by 334727.3.2669_5.peg.
- L-arginine + H2O => Ornithine + Urea in the cytosol. Arginase (EC 3.5.3.1), encoded by WP_003326130.1 or UY9_RS06170.
- L-Glutamate 5-semialdehyde => 1-Pyrroline-5-carboxylate + H2O + H+ in the cytosol. L-Glutamate 5-Semialdehyde Dehydratase (Spontaneous), no gene assigned.